One subsystem of Stanieria-Cyanosphaera (paromita98/RECONSTRUCTION-OF-GENOME-SCALE-METABOLIC-MODEL), a genome-scale metabolic model of Stanieria cyanosphaera: 3 reactions and 2 genes.

- H+ + NADH + Maleylacetate → NAD + 3-Oxoadipate in the cytosol. 3-oxoadipate:NAD+ oxidoreductase (EC 1.3.1.32), encoded by NC_019748_1_2866264_2867790 or NC_019748_1_561529_562899.
- H+ + NADPH + Maleylacetate → NADP + 3-Oxoadipate in the cytosol. 3-oxoadipate:NADP+ oxidoreductase (EC 1.3.1.32), encoded by NC_019748_1_2866264_2867790 or NC_019748_1_561529_562899.
- H+ + NADH + 5-Methylmaleylacetate → NAD + 2-Methyl-3-oxoadipate in the cytosol. maleylacetate reductase (EC 1.3.1.32), encoded by NC_019748_1_2866264_2867790 or NC_019748_1_561529_562899.

Subsystem: resorcinol degradation